One subsystem of R_reduced_model_CF_ZeLa_P4_Bio145 (LewisLabUCSD/iCHO3K), a genome-scale metabolic model of an organism or community that the file does not name: 89 reactions and 54 genes.

1. 5alpha-Dihydrotestosterone sulfotransferase
   3'-phosphoadenosine 5'-phosphosulfate; (2r,3s,4r,5r)-5-(6-amino-9h-purin-9-yl)-4-hydroxy-2-({[(sulfonatooxy)phosphinato]oxy}methyl)oxolan-3-yl phosphate + 17beta-hydroxy-5alpha-androstan-3-one → adenosine 3',5'-bismonophosphate + 5alpha-dihydrotestosterone sulfate  (cytosol)
   Genes: LOC100753164 or LOC100751624 or LOC100751331 or LOC100751913 or LOC100753375

2. 3Alpha, 7Alpha, 12Alpha-Trihydroxy-5Beta-Cholest-24-Enoyl Coenzyme A Hydratase
   h2o + 3alpha,7alpha,12alpha-trihydroxy-5beta-cholest-24-enoyl coenzyme a → (24r,25r)-3alpha,7alpha,12alpha,24-tetrahydroxy-5beta-cholestan-26-oyl coenzyme a  (mitochondrion)
   Genes: Hsd17b4

3. 3-Hydroxyacyl Coenzyme A Dehydrogenase
   NAD+ + (24r,25r)-3alpha,7alpha,12alpha,24-tetrahydroxy-5beta-cholestan-26-oyl coenzyme a ⇌ H+ + NADH + 3a,7a,12a-trihydroxy-5b-24-oxocholestanoyl coenzyme a  (mitochondrion)
   Genes: Hsd17b10 or Hadha or Hadh

4. HMR 1927
   H+ + o2 + NADPH + chsterol c → h2o + NADP+ + cholest-5-en-3beta,22r-diol  (mitochondrion)
   Genes: LOC100752606

5. 22Beta-Hydroxycholesterol:Oxygen Oxidoreductase (Side-Chain-Cleaving)
   H+ + o2 + NADPH + cholest-5-en-3beta,22r-diol → h2o + NADP+ + cholest-5-en-3beta,20r,22r-triol  (mitochondrion)
   Genes: LOC100752606 or LOC100754734

6. 20Alpha, 22Beta-Dihydroxycholesterol, Ferredoxin:Oxygen Oxidoreductase (Side-Chain-Cleaving)
   H+ + o2 + NADPH + cholest-5-en-3beta,20r,22r-triol → 2 h2o + NADP+ + 4-methylpentanal + pregnenolone  (mitochondrion)
   Genes: LOC100752606

7. Cholesterol:Oxygen Oxidoreductase (Side-Chain-Cleaving)
   2 H+ + o2 + chsterol c + 2 reduced → h2o + 20-hydroxycholesterol + 2 oxidized  (mitochondrion)
   Genes: LOC100752606

8. 20Alpha-Hydroxycholesterol:Oxygen Oxidoreductase (Side-Chain-Cleaving)
   2 H+ + o2 + 20-hydroxycholesterol + 2 reduced → h2o + cholest-5-en-3beta,20r,22r-triol + 2 oxidized  (mitochondrion)
   Genes: LOC100752606

9. 3Alpha-Hydroxysteroid 3-Dehydrogenase (Re-Specific)
   NADP+ + allopregnanolone ⇌ H+ + NADPH + 5alpha-pregnane-3,20-dione  (cytosol)
   Genes: LOC100770100

10. 3 beta-hydroxysteroid dehydrogenase/delta 5-->4-isomerase type I, EC 5.3.3.1
   NAD+ + pregnenolone → H+ + NADH + prgstrn c  (endoplasmic reticulum)
   Genes: LOC100772588 or LOC100770922

11. Cytochrome P450 17A1, EC 1.14.99.9
   o2 + H+ + NADPH + prgstrn c → h2o + NADP+ + 17alpha-hydroxyprogesterone  (endoplasmic reticulum)
   Genes: LOC100758683 and Por

12. Cytochrome P450 17A1, EC 1.14.99.9
   o2 + NADPH + 17alpha-hydroxyprogesterone → h2o + NADP+ + acetate + androst-4-ene-3,17-dione  (endoplasmic reticulum)
   Genes: LOC100758683 and Por

13. 17-beta-hydroxysteroid dehydrogenase, EC 1.1.1.51
   H+ + NADH + androst-4-ene-3,17-dione → NAD+ + tststerone c  (endoplasmic reticulum)
   Genes: Hsd17b2 or Hsd17b12

14. aromatase
   2 o2 + NADPH + tststerone c → 2 h2o + NADP+ + formate + estradiol c  (endoplasmic reticulum)
   Genes: LOC100769024

15. cytochrome P450 1B1
   o2 + H+ + NADPH + estradiol c → h2o + NADP+ + 4,17 dihydroxy estradiol  (endoplasmic reticulum)
   Genes: (LOC100759241 or LOC100766524 or LOC100751269) and Por

16. UDP-glucuronosyltransferase 1-10 precursor, microsomal, EC 2.4.1.17
   udp-d-glucuronate + estradiol c → udp c9h11n2o12p2 + 17beta-estradiol 3-glucosiduronic acid  (endoplasmic reticulum)
   Genes: LOC100755423 or LOC100762963

17. UDP-glucuronosyltransferase 1-10 precursor, microsomal, EC 2.4.1.17
   2 H+ + udp-d-glucuronate + bilirubin cytosol ⇌ udp c9h11n2o12p2 + bilirubin monoglucuronide  (endoplasmic reticulum)
   Genes: LOC100755423

18. cytochrome p450 P450 3A43, EC 1.14.14.1
   o2 + H+ + NADPH + tststerone c → h2o + NADP+ + w hydroxy testosterone; 19-hydroxytestosterone  (endoplasmic reticulum)
   Genes: LOC100769024

19. cytochrome p450 P450 3A7
   o2 + H+ + NADPH + tststerone c → h2o + NADP+ + 6 beta hydroxy testosterone  (endoplasmic reticulum)
   Genes: LOC100766524

20. 3-oxo-5-alpha-steroid 4-dehydrogenase, EC 1.3.1.3
   H+ + NADPH + tststerone c → NADP+ + 17beta-hydroxy-5alpha-androstan-3-one  (endoplasmic reticulum)
   Genes: Srd5a1 or Srd5a2

21. UDP-glucuronosyltransferase 1-10 precursor, microsomal
   udp-d-glucuronate + 17beta-hydroxy-5alpha-androstan-3-one → udp c9h11n2o12p2 + 5alpha-dihydrotestosterone glucuronide  (endoplasmic reticulum)
   Genes: LOC100751325 or LOC100763430 or LOC100750340 or LOC100762380

22. UDP-glucuronosyltransferase 1-10 precursor, microsomal, EC 2.4.1.17
   udp-d-glucuronate + tststerone c → udp c9h11n2o12p2 + testosterone 3-glucosiduronic acid  (endoplasmic reticulum)
   Genes: LOC100755423 or LOC100762380 or LOC100750340 or LOC100763538

23. testicular 17-beta-hydroxysteroid dehydrogenase, EC 1.1.1.64
   H+ + NADPH + androst-4-ene-3,17-dione → NADP+ + tststerone c  (endoplasmic reticulum)
   Genes: Hsd17b3

24. aromatase
   2 o2 + NADPH + androst-4-ene-3,17-dione → 2 h2o + NADP+ + formate + estrone cytosol  (endoplasmic reticulum)
   Genes: LOC100769024

25. 17Beta-Estradiol 17-Dehydrogenase, EC 1.1.1.51, 1.1.1.62
   H+ + NADPH + estrone cytosol → NADP+ + estradiol c  (endoplasmic reticulum)
   Genes: LOC100762147 or Hsd17b2 or Hsd17b1 or Hsd17b7 or Hsd17b12 or Hsd17b11 or Hsd17b8

26. 17-beta-hydroxysteroid dehydrogenase, EC 1.1.1.51, 1.1.1.62
   H+ + NADH + estrone cytosol → NAD+ + estradiol c  (endoplasmic reticulum)
   Genes: Hsd17b2 or Hsd17b12 or Hsd17b3

27. UDP-glucuronosyltransferase 1-10 precursor, microsomal, EC 2.4.1.17
   udp-d-glucuronate + estrone cytosol → udp c9h11n2o12p2 + estrone 3-glucosiduronic acid  (endoplasmic reticulum)
   Genes: LOC100755423

28. 3-oxo-5-alpha-steroid 4-dehydrogenase, EC 1.3.1.22
   H+ + NADPH + androst-4-ene-3,17-dione → NADP+ + 5alpha-androstane-3,17-dione  (endoplasmic reticulum)
   Genes: Srd5a1 or Srd5a2

29. 3 alpha-hydroxysteroid dehydrogenase (type 3), EC 1.1.1.50
   H+ + NADH + 5alpha-androstane-3,17-dione ⇌ NAD+ + androsterone  (endoplasmic reticulum)
   Genes: LOC100762147

30. 17-beta-hydroxysteroid dehydrogenase (type 7)
   1.5 o2 + H+ + NADPH + androsterone → 2 h2o + NADP+ + 16alpha-hydroxydehydroepiandrosterone  (endoplasmic reticulum)
   Genes: Hsd17b7

31. 3 Beta-Hydroxysteroid Dehydrogenase Type 1
   H+ + NADH + 16alpha-hydroxydehydroepiandrosterone → h2o + NAD+ + 5alpha-androstane-3,17-dione  (endoplasmic reticulum)
   Genes: LOC113830678

32. 3 alpha-hydroxysteroid dehydrogenase (type 3), EC 1.1.1.50
   H+ + NADPH + 5alpha-androstane-3,17-dione ⇌ NADP+ + androsterone  (endoplasmic reticulum)
   Genes: LOC100762147

33. UDP-glucuronosyltransferase 1-10 precursor, microsomal, EC 2.4.1.17
   udp-d-glucuronate + androsterone → udp c9h11n2o12p2 + androsterone glucuronide  (endoplasmic reticulum)
   Genes: LOC100763538 or LOC100762380 or LOC100751325 or LOC100751798 or LOC100763430

34. 3 Beta-Hydroxysteroid Dehydrogenase Type 1
   H+ + NADPH + 16alpha-hydroxydehydroepiandrosterone → h2o + NADP+ + 5alpha-androstane-3,17-dione  (endoplasmic reticulum)
   Genes: LOC113830678

35. Steroid 21-hydroxylase, EC 1.14.13
   o2 + H+ + NADPH + 17alpha-hydroxyprogesterone → h2o + NADP+ + 11-deoxycortisol  (endoplasmic reticulum)
   Genes: LOC100767691

36. Steroid 21-hydroxylase, EC 1.14.13
   o2 + H+ + NADPH + prgstrn c → h2o + NADP+ + 11-deoxycorticosterone  (endoplasmic reticulum)
   Genes: LOC100767691

37. Cytochrome P450 11A1, mitochondrial [Precursor]
   H+ + 2 o2 + NADPH + chsterol c → 2 h2o + NADP+ + 4-methylpentanal + pregnenolone  (mitochondrion)
   Genes: LOC100752606 and Fdxr and Fdx1

38. Steroid 11-beta-hydroxylase
   H+ + o2 + NADPH + 11-deoxycorticosterone → h2o + NADP+ + corticosterone  (mitochondrion)
   Genes: (LOC100768882 or LOC107977023 or LOC100771648) and Fdxr

39. Corticosterone 18-Monooxygenase
   H+ + o2 + NADPH + corticosterone → h2o + NADP+ + 18-hydroxycorticosterone  (mitochondrion)
   Genes: LOC100768882 or Fdxr or LOC107977023 or LOC100771648

40. Corticosterone 18-Monooxygenase
   H+ + o2 + NADPH + 18-hydroxycorticosterone → 2 h2o + NADP+ + aldstrn c  (mitochondrion)
   Genes: LOC100768882 or Fdxr or LOC107977023 or LOC100771648

41. Steroid 11-beta-hydroxylase, EC 1.14.15.4
   H+ + o2 + NADPH + 11-deoxycortisol → h2o + NADP+ + crtsl c  (mitochondrion)
   Genes: (LOC100768882 or LOC107977023 or LOC100771648) and Fdxr

42. Steroid 11-beta-hydroxylase
   H+ + 2 o2 + NADPH + 11-deoxycorticosterone → 2 h2o + NADP+ + aldstrn c  (mitochondrion)
   Genes: LOC100768882 or Fdxr or LOC107977023 or LOC100771648

43. Cytochrome P450 17A1, EC 1.14.99.9
   o2 + H+ + NADPH + pregnenolone → h2o + NADP+ + 17alpha-hydroxypregnenolone  (endoplasmic reticulum)
   Genes: LOC100758683 and Por

44. 3 beta-hydroxysteroid dehydrogenase/delta 5-->4-isomerase type I, EC 5.3.3.1
   NAD+ + 17alpha-hydroxypregnenolone → H+ + NADH + 17alpha-hydroxyprogesterone  (endoplasmic reticulum)
   Genes: LOC100772588 or LOC100770922

45. Cytochrome P450 17A1, EC 1.14.99.9
   o2 + NADPH + 17alpha-hydroxypregnenolone → h2o + NADP+ + dehydroepiandrosterone + acetate  (endoplasmic reticulum)
   Genes: LOC100758683 and Por

46. 3 beta-hydroxysteroid dehydrogenase/delta 5-->4-isomerase type I, EC 5.3.3.1
   NAD+ + dehydroepiandrosterone → H+ + NADH + androst-4-ene-3,17-dione  (endoplasmic reticulum)
   Genes: LOC100772588 or LOC100770922

47. Steryl-Sulfatase
   h2o + 17alpha-hydroxypregnenolone sulfate ⇌ H+ + sulfate + 17alpha-hydroxypregnenolone  (cytosol)
   Genes: LOC113838854

48. GapFill-R08516
   17alpha-hydroxypregnenolone ⇌ acetaldehyde + dehydroepiandrosterone  (cytosol)
   Genes: LOC100758683

49. Dehydroepiandrosterone sulfotransferase, EC 2.8.2.15, 2.8.2.2
   3'-phosphoadenosine 5'-phosphosulfate; (2r,3s,4r,5r)-5-(6-amino-9h-purin-9-yl)-4-hydroxy-2-({[(sulfonatooxy)phosphinato]oxy}methyl)oxolan-3-yl phosphate + dehydroepiandrosterone → H+ + adenosine 3',5'-bismonophosphate + dehydroepiandrosterone sulfate  (cytosol)
   Genes: LOC100763252 or LOC100753164 or LOC100753375

50. Steryl-sulfatase, EC 3.1.6.2
   h2o + dehydroepiandrosterone sulfate → H+ + sulfate + dehydroepiandrosterone  (cytosol)
   Genes: LOC113838854

51. Steryl-Sulfatase, EC 3.1.6.2
   h2o + cholesterol sulfate ⇌ H+ + sulfate + chsterol c  (cytosol)
   Genes: LOC113838854

52. steroid sulfotransferase, EC 2.8.2.2
   3'-phosphoadenosine 5'-phosphosulfate; (2r,3s,4r,5r)-5-(6-amino-9h-purin-9-yl)-4-hydroxy-2-({[(sulfonatooxy)phosphinato]oxy}methyl)oxolan-3-yl phosphate + chsterol c → H+ + adenosine 3',5'-bismonophosphate + cholesterol sulfate  (cytosol)
   Genes: Sult2b1 or LOC100753375

53. Steryl-Sulfatase, EC 3.1.6.2
   h2o + pregnenolone sulfate ⇌ H+ + sulfate + pregnenolone  (cytosol)
   Genes: LOC113838854

54. Formation of 21-Hydroxypregnenolone
   H+ + o2 + NADPH + pregnenolone → h2o + NADP+ + 21-hydroxypregnenolone  (cytosol)
   Genes: LOC100767691

55. 3Beta-Hydroxy-Delta5-Steroid Dehydrogenase
   NAD+ + 21-hydroxypregnenolone → H+ + NADH + 11-deoxycorticosterone  (cytosol)
   Genes: LOC100770922

56. 11-Deoxycorticosterone, Reduced Ferredoxin:Oxygen Oxidoreductase (11-Hydroxylating)
   2 H+ + o2 + 11-deoxycorticosterone + reduced → h2o + corticosterone + oxidized  (cytosol)
   Genes: LOC100771648 or LOC107977023

57. 3Beta-Hydroxy-Delta5-Steroid Dehydrogenase
   NAD+ + pregnenolone → H+ + NADH + pregn-5-ene-3,20-dione  (cytosol)
   Genes: LOC100770922

58. Steroid Delta-Isomerase
   pregn-5-ene-3,20-dione → prgstrn c  (cytosol)
   Genes: LOC100767530

59. aldo-keto reductase family 1, member C1 (chlordecone reductase; 3-alpha hydroxysteroid dehydrogenase, type I; dihydrodiol dehydrogenase 4), EC 1.1.1.149
   H+ + NADPH + prgstrn c → NADP+ + 20alpha-hydroxyprogesterone  (cytosol)
   Genes: LOC100770100 or LOC100768666

60. Steroid 17Alpha-Monooxygenase
   H+ + o2 + NADPH + prgstrn c → h2o + NADP+ + 17alpha-hydroxyprogesterone  (cytosol)
   Genes: LOC100758683

61. GAUGE-R03326
   o2 [cytosol] + ferrocytochrome c [mitochondrion] + 17alpha-hydroxyprogesterone [cytosol] ⇌ h2o [cytosol] + ferricytochrome c [mitochondrion] + 11-deoxycortisol [cytosol]
   Genes: LOC100767691

62. Steroid 21-Monooxygenase
   H+ + o2 + NADPH + 17alpha-hydroxyprogesterone → h2o + NADP+ + 11-deoxycortisol  (cytosol)
   Genes: LOC100767691

63. Steroid, Reduced-Adrenal-Ferredoxin:Oxygen Oxidoreductase (11-Hydroxylating)
   H+ + o2 + NADPH + 17alpha-hydroxyprogesterone → h2o + NADP+ + 4-pregnene-11beta,17alpha-diol-3,20-dione  (cytosol)
   Genes: LOC100771648 or LOC107977023

64. Steroid, Hydrogen-Donor:Oxygen Oxidoreductase (17-Alpha-Hydroxylating)
   h2o + NADP+ + 4-pregnene-11beta,17alpha-diol-3,20-dione → H+ + o2 + NADPH + 11beta-hydroxyprogesterone  (cytosol)
   Genes: LOC100758683

65. 11Beta-Hydroxyprogesterone, Hydrogen-Donor:Oxygen Oxidoreductase (21-Hydroxylating)
   H+ + o2 + NADPH + 11beta-hydroxyprogesterone → h2o + NADP+ + corticosterone  (cytosol)
   Genes: LOC100767691

66. RE1096
   o2 + NADPH + 17alpha-hydroxyprogesterone → h2o + acetate + NADP+ + androst-4-ene-3,17-dione  (cytosol)

67. Hydroxylation of Androst-4-Ene-3, 17-Dione
   H+ + o2 + NADPH + androst-4-ene-3,17-dione → h2o + NADP+ + 19-hydroxyandrostenedione  (cytosol)
   Genes: LOC100750508 or LOC100769024

68. RE2766, EC 1.1.1.64
   H+ + NADPH + androst-4-ene-3,17-dione ⇌ NADP+ + tststerone c  (cytosol)
   Genes: Hsd17b10 or Hsd17b3

69. testosterone sulfotransferase
   3'-phosphoadenosine 5'-phosphosulfate; (2r,3s,4r,5r)-5-(6-amino-9h-purin-9-yl)-4-hydroxy-2-({[(sulfonatooxy)phosphinato]oxy}methyl)oxolan-3-yl phosphate + tststerone c → H+ + adenosine 3',5'-bismonophosphate + tststerones c  (cytosol)
   Genes: LOC100751331 or LOC100751624 or LOC100753164 or LOC100751913

70. Progesterone, Reduced Ferredoxin:Oxygen Oxidoreductase (11-Hydroxylating)
   H+ + o2 + NADPH + prgstrn c → h2o + NADP+ + 11beta-hydroxyprogesterone  (cytosol)
   Genes: LOC100771648 or LOC107977023

71. Steroid 21-Monooxygenase
   H+ + o2 + NADPH + prgstrn c → h2o + NADP+ + 11-deoxycorticosterone  (cytosol)
   Genes: LOC100767691

72. 3 beta-hydroxysteroid dehydrogenase/delta 5-->4-isomerase type I, EC 5.3.3.1
   NAD+ + pregnenolone → H+ + NADH + prgstrn c  (cytosol)
   Genes: LOC100770922

73. steroid sulfotransferase, EC 2.8.2.2
   3'-phosphoadenosine 5'-phosphosulfate; (2r,3s,4r,5r)-5-(6-amino-9h-purin-9-yl)-4-hydroxy-2-({[(sulfonatooxy)phosphinato]oxy}methyl)oxolan-3-yl phosphate + pregnenolone → H+ + adenosine 3',5'-bismonophosphate + pregnenolone sulfate  (cytosol)
   Genes: Sult2b1 or LOC100753375

74. 17Alpha-Hydroxypregnenolone, Hydrogen-Donor:Oxygen Oxidoreductase (21-Hydroxylating)
   H+ + o2 + NADPH + 17alpha-hydroxypregnenolone → h2o + NADP+ + 17alpha,21-dihydroxypregnenolone  (cytosol)
   Genes: LOC100767691

75. 3Beta-Hydroxy-Delta5-Steroid Dehydrogenase
   NAD+ + 17alpha,21-dihydroxypregnenolone → H+ + NADH + 11-deoxycortisol  (cytosol)
   Genes: LOC100770922

76. 17Alpha, 21-Dihydroxypregnenolone:Oxygen Oxidoreductase (11-Hydroxylating)
   2 H+ + o2 + reduced + 17alpha,21-dihydroxypregnenolone → h2o + oxidized + 11beta,17alpha,21-trihydroxypregnenolone  (cytosol)
   Genes: LOC100771648 or LOC107977023

77. 3Beta-Hydroxy-Delta5-Steroid Dehydrogenase
   NAD+ + 11beta,17alpha,21-trihydroxypregnenolone → H+ + NADH + cortisole  (cytosol)
   Genes: LOC100770922

78. 21-Deoxycortisol, Hydrogen-Donor:Oxygen Oxidoreductase (21-Hydroxylating)
   h2o + NADP+ + cortisole → H+ + o2 + NADPH + 4-pregnene-11beta,17alpha-diol-3,20-dione  (cytosol)
   Genes: LOC100767691

79. 11Beta-Hydroxysteroid Dehydrogenase
   NADP+ + cortisole → H+ + NADPH + cortisone  (cytosol)
   Genes: Hsd11b1

80. 3 beta-hydroxysteroid dehydrogenase/delta 5-->4-isomerase type I, EC 5.3.3.1
   NAD+ + 17alpha-hydroxypregnenolone → H+ + NADH + 17alpha-hydroxyprogesterone  (cytosol)
   Genes: LOC100770922

81. RE1134
   o2 + NADPH + 17alpha-hydroxypregnenolone → h2o + acetate + NADP+ + dehydroepiandrosterone  (cytosol)
   Genes: LOC100758683

82. UDP-glucuronosyltransferase 1-10 precursor, microsomal, EC 2.4.1.95
   2 udp-d-glucuronate + bilirubin cytosol → 2 udp c9h11n2o12p2 + bilirubin beta-diglucuronide  (endoplasmic reticulum)
   Genes: LOC100755423

83. UDP-glucuronosyltransferase 1-10 precursor, microsomal, EC 2.4.1.17
   udp-d-glucuronate + estriol c → udp c9h11n2o12p2 + 16-glucuronide-estriol  (endoplasmic reticulum)
   Genes: LOC100763538

84. Estrogen sulfotransferase, EC 2.8.2.4
   3'-phosphoadenosine 5'-phosphosulfate; (2r,3s,4r,5r)-5-(6-amino-9h-purin-9-yl)-4-hydroxy-2-({[(sulfonatooxy)phosphinato]oxy}methyl)oxolan-3-yl phosphate + estrone cytosol → H+ + adenosine 3',5'-bismonophosphate + estrone 3-sulfate  (cytosol)
   Genes: LOC100753375 or LOC100769643

85. Steryl-sulfatase, EC 3.1.6.2
   h2o + estrone 3-sulfate → H+ + sulfate + estrone cytosol  (cytosol)
   Genes: LOC113838854

86. testicular 17-beta-hydroxysteroid dehydrogenase, EC 1.1.1.51, 1.1.1.62
   H+ + NADPH + estrone cytosol ⇌ NADP+ + estradiol c  (cytosol)
   Genes: Hsd17b1 or Hsd17b8

87. GapFill-R03089
   H+ + o2 + NADPH + estradiol c ⇌ h2o + NADP+ + estriol c  (cytosol)
   Genes: LOC100751269

88. 11-beta-hydroxysteroid dehydrogenase type 1, EC 1.1.1.146
   H+ + NADPH + cortisone ⇌ NADP+ + crtsl c  (endoplasmic reticulum)
   Genes: Hsd11b1

89. 11-beta-hydroxysteroid dehydrogenase type 2, EC 1.1.1.146
   NAD+ + crtsl c ⇌ H+ + NADH + cortisone  (endoplasmic reticulum)
   Genes: Hsd11b2

Genes: LOC100767691, LOC100753164, LOC100751624, LOC100751331, LOC100751913, LOC100753375, LOC100770100, LOC100768666, LOC100750508, LOC100769024, Sult2b1, LOC100763252, LOC100769643, LOC100751269, LOC100758683, Hsd17b4, Hsd17b10, Hadha, Hadh, LOC100752606, LOC100754734, LOC100770922, LOC100771648, LOC107977023, LOC100767530, Hsd11b1, LOC100768882, Fdxr, Hsd11b2, Hsd17b1, Hsd17b8, Hsd17b2, Hsd17b12, Hsd17b3, LOC100762147, Hsd17b7, Hsd17b11, LOC100772588, LOC113830678, Fdx1, Por, LOC100759241, LOC100766524, LOC113838854, Srd5a1, Srd5a2, LOC100755423, LOC100763538, LOC100762380, LOC100751325, LOC100751798, LOC100763430, LOC100750340, LOC100762963

Subsystem: STEROID METABOLISM